AGORA2 Escherichia coli P0304816 6: Terpenoid backbone biosynthesis
Organism: Escherichia coli P0304816 6
16 reactions and 9 genes.

reaction | equation | compartment | EC | gene rule | PMID
1-deoxy-D-xylulose 5-phosphate synthase | Glyceraldehyde 3-phosphate + proton + Pyruvate => Carbon dioxide + 1-deoxy-D-xylulose 5-phosphate | cytosol | 4.1.3.37 | 1116182.3.914.peg | -
1-deoxy-D-xylulose reductoisomerase, reversible | 1-deoxy-D-xylulose 5-phosphate + proton + Nicotinamide adenine dinucleotide phosphate - reduced <=> 2-C-methyl-D-erythritol 4-phosphate + Nicotinamide adenine dinucleotide phosphate | cytosol | 1.1.1.267 | ECP03048166_RS03190 | -
2-C-methyl-D-erythritol 4-phosphate cytidylyltransferase | 2-C-methyl-D-erythritol 4-phosphate + CTP + proton => 4-(cytidine 5-diphospho)-2-C-methyl-D-erythritol + Diphosphate | cytosol | 2.7.7.60 | ECP03048166_RS16880 | -
4-(cytidine 5-diphospho)-2-C-methyl-D-erythritol kinase | 4-(cytidine 5-diphospho)-2-C-methyl-D-erythritol + ATP => 2-phospho-4-(cytidine 5-diphospho)-2-C-methyl-D-erythritol + ADP + proton | cytosol | 2.7.1.148 | ECP03048166_RS09390 | -
2-C-methyl-D-erythritol 2,4-cyclodiphosphate synthase | 2-phospho-4-(cytidine 5-diphospho)-2-C-methyl-D-erythritol => 2-C-methyl-D-erythritol 2,4-cyclodiphosphate + CMP | cytosol | 4.6.1.12 | ECP03048166_RS16875 | -
2C-methyl-D-erythritol 2,4 cyclodiphosphate dehydratase | 2-C-methyl-D-erythritol 2,4-cyclodiphosphate + Nicotinamide adenine dinucleotide - reduced => 1-hydroxy-2-methyl-2-(E)-butenyl 4-diphosphate + Water + Nicotinamide adenine dinucleotide | cytosol | 1.17.7.1 | ECP03048166_RS15675 | -
1-hydroxy-2-methyl-2-(E)-butenyl 4-diphosphate reductase (dmpp) | 1-hydroxy-2-methyl-2-(E)-butenyl 4-diphosphate + proton + Nicotinamide adenine dinucleotide - reduced => Dimethylallyl diphosphate + Water + Nicotinamide adenine dinucleotide | cytosol | 1.17.1.2 | ECP03048166_RS26845 | -
4-hydroxy-3-methylbut-2-enyl diphosphate reductase (NADP), reversible | 1-hydroxy-2-methyl-2-(E)-butenyl 4-diphosphate + proton + Nicotinamide adenine dinucleotide phosphate - reduced <=> Dimethylallyl diphosphate + Water + Nicotinamide adenine dinucleotide phosphate | cytosol | 1.17.1.2 | ECP03048166_RS26845 | -
1-hydroxy-2-methyl-2-(E)-butenyl 4-diphosphate reductase (ipdp) | 1-hydroxy-2-methyl-2-(E)-butenyl 4-diphosphate + proton + Nicotinamide adenine dinucleotide - reduced => Water + Isopentenyl diphosphate + Nicotinamide adenine dinucleotide | cytosol | 1.17.1.2 | ECP03048166_RS26845 | -
geranylgeranyltranstransferase | 2-trans,6-trans,10-trans-geranylgeranyl diphosphate(3-) + Isopentenyl diphosphate => all-trans-Pentaprenyl diphosphate + Diphosphate | cytosol | 2.5.1.81 | ECP03048166_RS19395 | -
trans-pentaprenyltranstransferase | Isopentenyl diphosphate + all-trans-Pentaprenyl diphosphate => all-trans-Hexaprenyl diphosphate + Diphosphate | cytosol | 2.5.1.90 | ECP03048166_RS19395 | -
trans-hexaprenyltranstransferase | all-trans-Hexaprenyl diphosphate + Isopentenyl diphosphate => all-trans-Heptaprenyl diphosphate + Diphosphate | cytosol | 2.5.1.30 | ECP03048166_RS19395 | -
all-trans-Heptaprenyltransferase | all-trans-Heptaprenyl diphosphate + Isopentenyl diphosphate => all-trans-Octaprenyl diphosphate + Diphosphate | cytosol | 2.5.1.90 | ECP03048166_RS19395 | -
prenyl transferase | Farnesyl diphosphate + 4 Isopentenyl diphosphate => all-trans-Heptaprenyl diphosphate + 4 Diphosphate | cytosol | 2.5.1.30 | - | -
isopentenyl-diphosphateNAD(P)+ oxidoreductase | 1-hydroxy-2-methyl-2-(E)-butenyl 4-diphosphate + proton + Nicotinamide adenine dinucleotide phosphate - reduced => Water + Isopentenyl diphosphate + Nicotinamide adenine dinucleotide phosphate | cytosol | 1.17.1.2 | ECP03048166_RS26845 | -
solanesyl-diphosphate:4-hydroxybenzoate nonaprenyltransferase | 4-hydroxybenzoate + all-trans-Nonaprenyl diphosphate; solanesyl diphosphate <=> Nonaprenyl-4-hydroxybenzoate + Diphosphate | cytosol | - | ECP03048166_RS24020 | -